One subsystem of ModelinRefCondition_acmana (SystemsBioinformatics/cbmpy), a genome-scale metabolic model of an organism or community that the file does not name: 5 reactions.
The model file names no subsystems; reactions are grouped by the subsystem or pathway that their identifiers have in BiGG, VMH, KEGG or MetaCyc, so a group may be only a fragment of its pathway.

reaction | equation | compartment | EC | gene rule | PMID
2-dehydro-3-deoxy-phosphogluconate aldolase | 4-Hydroxy-2-oxoglutarate <-> Pyruvate + Glyoxylate | cytosol | 4.1.3.16, 4.1.3.42 | - | -
serine-glyoxilate aminotransferase | Glyoxylate + L-Serine <-> Glycine + Hydroxypyruvate | cytosol | 2.6.1.45 | - | -
glyoxylate dehydrogenase | O2 + H2O + Glyoxylate <-> H+ + Hydrogen peroxide + Oxalate | cytosol | 1.2.3.5 | - | -
Glycolate oxidase | O2 + Glycolate -> Hydrogen peroxide + Glyoxylate | cytosol | 1.1.3.15 | - | -
Formate Dehydrogenase (ferrocytochrome c6) (periplasm) | 2 Ferricytochrome c6 [periplasm] + Formate [cytosol] -> H+ [cytosol] + CO2 [cytosol] + 2 Ferrocytochrome c6 [periplasm] | several | - | - | -

Subsystem: Glyoxylate and dicarboxylate metabolism